AGORA2 Comamonas aquatica DA1877: Thiamine metabolism
Organism: Comamonas aquatica DA1877
9 reactions and 11 genes.

1. 4-amino-5-hydroxymethyl-2-methylpyrimidine synthetase (AHMMPS)
   5-amino-1-(5-phospho-D-ribosyl)imidazole + Water -> 4-Amino-5-hydroxymethyl-2-methylpyrimidine + glycolaldehyde + 0.5 O2 + hydrogenphosphate  (cytosol)
   Genes: AX13_RS15905

2. hydroxymethylpyrimidine kinase (ATP) (HMPK1), EC 2.7.1.49
   4-Amino-5-hydroxymethyl-2-methylpyrimidine + ATP -> 4-Amino-2-methyl-5-phosphomethylpyrimidine + ADP + proton  (cytosol)
   Genes: AX13_RS05435 or AX13_RS11580

3. phosphomethylpyrimidine kinase (PMPK), EC 2.7.4.7
   4-Amino-2-methyl-5-phosphomethylpyrimidine + ATP -> 2-Methyl-4-amino-5-hydroxymethylpyrimidine diphosphate + ADP  (cytosol)
   Genes: AX13_RS05435 or AX13_RS11580

4. thiamine-phosphate diphosphorylase (TMPPP), EC 2.5.1.3
   2-Methyl-4-amino-5-hydroxymethylpyrimidine diphosphate + 4-Methyl-5-(2-phosphoethyl)-thiazole + proton -> Diphosphate + Thiamin monophosphate  (cytosol)
   Genes: AX13_RS11560

5. thiamine-phosphate kinase (TMPK), EC 2.7.4.16
   ATP + Thiamin monophosphate -> ADP + Thiamine diphosphate  (cytosol)
   Genes: AX13_RS10035

6. 4-amino-2-methyl-5-phosphomethylpyrimidine synthetase (AMPMS2)
   5-amino-1-(5-phospho-D-ribosyl)imidazole + Water + Nicotinamide adenine dinucleotide -> 4-Amino-2-methyl-5-phosphomethylpyrimidine + 2 Formate + 3 proton + Nicotinamide adenine dinucleotide - reduced  (cytosol)

7. Glycine oxidase (GLYO), EC 1.4.3.19
   Glycine + O2 -> Hydrogen peroxide + Iminoglycine  (cytosol)
   Genes: AX13_RS11575

8. Glycine oxidase (GLYO1), EC 1.4.3.19, 1.4.3.3
   Glycine + Water + O2 -> glyoxylate + Hydrogen peroxide + Ammonium  (cytosol)
   Genes: AX13_RS11575

9. thiazole phosphate synthesis (THZPSN)
   ATP + L-cysteine + 1-deoxy-D-xylulose 5-phosphate + L-tyrosine -> 4-Hydroxy-benzyl alcohol + 4-Methyl-5-(2-phosphoethyl)-thiazole + L-alanine + AMP + Carbon dioxide + Water + proton + Diphosphate  (cytosol)
   Genes: AX13_RS11570 and unknown gene and AX13_RS06060 and (AX13_RS03050 or AX13_RS08870) and unknown gene and AX13_RS11565